Path2Models BMID000000141238: Reactions with no subsystem (part 2 of 5)
Organism: Bacillus cereus subsp. cytotoxis (strain NVH 391-98)
694 reactions and 498 genes.

139. MNXR37885_i, EC 2.3.1.41
   CO(2) + a 3-oxo-palmitoyl-[acp] + holo-[acyl-carrier protein] ⇌ a myristoyl-[acp] + a malonyl-[acp]  (intracellular)
   Genes: MetaCyc_GH2A_1001_MONOMER or MetaCyc_GH2A_1936_MONOMER or MetaCyc_GH2A_2296_MONOMER

140. MNXR63797_i, EC 2.3.1.41
   H(+) + a myristoyl-[acp] + malonyl-CoA ⇌ CoA + CO(2) + a 3-oxo-palmitoyl-[acp]  (intracellular)
   Genes: MetaCyc_GH2A_3301_MONOMER or MetaCyc_GH2A_1001_MONOMER or MetaCyc_GH2A_1936_MONOMER or MetaCyc_GH2A_2296_MONOMER

141. MNXR23882_i, EC 1.1.1.100
   H(+) + NADPH + a 3-oxo-palmitoyl-[acp] ⇌ an (R)-3-hydroxypalmitoyl-[acp] + NADP(+)  (intracellular)

142. MNXR20008_i, EC 4.2.1.59
   H2O + a trans hexadecenoyl-[acp] ⇌ an (R)-3-hydroxypalmitoyl-[acp]  (intracellular)

143. MNXR62701_i
   H(+) + NADPH + selenodiglutathione(2-) ⇌ H(+) + NADP(+) + glutathione + glutathioselenol(1-)  (intracellular)

144. MNXR62703_i
   H(+) + NADPH + glutathioselenol(1-) ⇌ NADP(+) + glutathione + hydrogen selenide  (intracellular)

145. MNXR62674_i, EC 1.8.4.9
   3 H(+) + selenous acid + AMP + glutathione disulfide(2-) ⇌ 2 H(+) + adenosine 5'-phosphoselenate + 2 glutathione  (intracellular)

146. MNXR62894_i, EC 1.1.1.36
   H(+) + 3-oxo-fatty acyl-CoA(4-) + NADPH ⇌ NADP(+) + a (3R)-3-hydroxyacyl-CoA  (intracellular)
   Genes: MetaCyc_GH2A_1155_MONOMER

147. MNXR22956_i, EC 4.2.1.17
   a cis-2-enoyl-CoA + H2O ⇌ a (3R)-3-hydroxyacyl-CoA  (intracellular)
   Genes: MetaCyc_GH2A_832_MONOMER or MetaCyc_GH2A_1919_MONOMER or MetaCyc_GH2A_3334_MONOMER

148. MNXR22911_i, EC 4.2.1.119
   H2O + a trans-2-enoyl-CoA ⇌ a (3R)-3-hydroxyacyl-CoA  (intracellular)
   Genes: MetaCyc_GH2A_832_MONOMER or MetaCyc_GH2A_1919_MONOMER or MetaCyc_GH2A_3334_MONOMER

149. MNXR20609_i, EC 5.1.2.3
   a (3R)-3-hydroxyacyl-CoA ⇌ a (3S)-3-hydroxyacyl-CoA  (intracellular)

150. MNXR61444_i, EC 1.1.1.211, 1.1.1.35
   H(+) + NADH(2-) + 3-oxo-fatty acyl-CoA(4-) ⇌ a (3S)-3-hydroxyacyl-CoA + NAD(+)  (intracellular)
   Genes: MetaCyc_GH2A_881_MONOMER

151. MNXR20333_i, EC 4.2.1.17, 4.2.1.74
   H2O + a trans-2-enoyl-CoA ⇌ a (3S)-3-hydroxyacyl-CoA  (intracellular)
   Genes: MetaCyc_GH2A_832_MONOMER or MetaCyc_GH2A_1919_MONOMER or MetaCyc_GH2A_3334_MONOMER

152. 3-Methylbutanol:NAD(P) oxidoreductase, EC 1.1.1.1, 1.1.1.265
   H(+) + NADH(2-) + 3-methylbutanal ⇌ isoamylol + NAD(+)  (intracellular)
   Genes: MetaCyc_GH2A_879_MONOMER or MetaCyc_GH2A_1722_MONOMER or MetaCyc_GH2A_2041_MONOMER or MetaCyc_GH2A_3795_MONOMER
   KEGG R05685

153. MNXR22324_i, EC 1.1.1.35
   H(+) + NADH(2-) + 3,22-dioxochol-4-en-24-oyl-CoA ⇌ NAD(+) + 22-hydroxy-3-oxochol-4-en-24-oyl-CoA  (intracellular)
   Genes: MetaCyc_GH2A_881_MONOMER

154. MNXR62414_i, EC 1.2.1.3
   2 H(+) + NADH(2-) + (2-trans-6-trans)-farnesoate ⇌ (2E,6E)-farnesal + H2O + NAD(+)  (intracellular)
   Genes: MetaCyc_GH2A_2338_MONOMER

155. MNXR22689_i, EC 1.1.1.1
   H(+) + NADH(2-) + 3-indoleglycolaldehyde ⇌ NAD(+) + indole-3-glycol  (intracellular)
   Genes: MetaCyc_GH2A_879_MONOMER or MetaCyc_GH2A_1722_MONOMER or MetaCyc_GH2A_2041_MONOMER or MetaCyc_GH2A_3795_MONOMER

156. MNXR20704_i, EC 1.2.1.3
   H2O + octanal + NAD(+) ⇌ 2 H(+) + NADH(2-) + octanoate  (intracellular)
   Genes: MetaCyc_GH2A_795_MONOMER or MetaCyc_GH2A_875_MONOMER or MetaCyc_GH2A_1118_MONOMER or MetaCyc_GH2A_1593_MONOMER or MetaCyc_GH2A_2338_MONOMER

157. MNXR9877_i, EC 3.6.1.18, 3.6.1.22, 3.6.1.9
   2 H(+) + AMP + NMNH ⇌ NADH(2-) + H2O  (intracellular)
   Genes: MetaCyc_GH2A_450_MONOMER

158. MNXR21331_i, EC 1.1.1.35
   H(+) + NADH(2-) + 4-hydroxybenzoyl-acetyl-CoA ⇌ 3-(4-hydroxyphenyl)-3-hydroxy-propionyl-CoA + NAD(+)  (intracellular)
   Genes: MetaCyc_GH2A_881_MONOMER

159. MNXR21330_i, EC 4.2.1.17
   H2O + 4-coumaroyl-CoA ⇌ 3-(4-hydroxyphenyl)-3-hydroxy-propionyl-CoA  (intracellular)
   Genes: MetaCyc_GH2A_832_MONOMER or MetaCyc_GH2A_1919_MONOMER or MetaCyc_GH2A_3334_MONOMER

160. MNXR22890_i, EC 1.1.1.1
   H(+) + NADH(2-) + isobutyraldehyde ⇌ isobutanol + NAD(+)  (intracellular)
   Genes: MetaCyc_GH2A_879_MONOMER or MetaCyc_GH2A_1722_MONOMER or MetaCyc_GH2A_2041_MONOMER or MetaCyc_GH2A_3795_MONOMER

161. MNXR62629_i, EC 1.1.1.35
   H(+) + NADH(2-) + 3-oxohexanoyl-CoA ⇌ (S)-3-hydroxyhexanoyl-CoA + NAD(+)  (intracellular)
   Genes: MetaCyc_GH2A_881_MONOMER

162. MNXR23934_i, EC 1.3.1.9
   H(+) + NADH(2-) + a trans-octadec-2-enoyl-[acp] ⇌ a stearoyl-[acp] + NAD(+)  (intracellular)

163. MNXR62610_i, EC 1.1.1.35
   H(+) + NADH(2-) + 3-oxodecanoyl-CoA ⇌ (S)-3-hydroxydecanoyl-CoA + NAD(+)  (intracellular)
   Genes: MetaCyc_GH2A_881_MONOMER

164. MNXR64148_i, EC 1.2.1.-
   H2O + fatty aldehyde + NAD(+) ⇌ 2 H(+) + NADH(2-) + a straight chain 2,3,4-saturated fatty acid  (intracellular)

165. MNXR64149_i, EC 6.2.1.-
   diphosphate(3-) + AMP + a straight chain 2,3,4-saturated fatty acyl CoA ⇌ CoA + ATP + a straight chain 2,3,4-saturated fatty acid  (intracellular)
   Genes: MetaCyc_GH2A_818_MONOMER or MetaCyc_GH2A_951_MONOMER or MetaCyc_GH2A_3336_MONOMER

166. MNXR22349_i
   NADH(2-) + H2O ⇌ (6R)-6beta-hydroxy-1,4,5,6-tetrahydronicotinamide adenine dinucleotide  (intracellular)

167. MNXR22908_i, EC 1.1.1.1
   H(+) + NADH(2-) + 2-methylbutanal ⇌ 2-methylbutan-1-ol + NAD(+)  (intracellular)
   Genes: MetaCyc_GH2A_879_MONOMER or MetaCyc_GH2A_1722_MONOMER or MetaCyc_GH2A_2041_MONOMER or MetaCyc_GH2A_3795_MONOMER

168. MNXR22345_i, EC 1.1.1.35
   H(+) + NADH(2-) + 3-[(3aS,4S,5R,7aS)-5-hydroxy-7a-methyl-1-oxo-octahydro-1H-inden-4-yl]-3-oxopropanoyl-CoA ⇌ NAD(+) + 3-[(3aS,4S,5R,7aS)-5-hydroxy-7a-methyl-1-oxo-octahydro-1H-inden-4-yl]-3-hydroxypropanoyl-CoA  (intracellular)
   Genes: MetaCyc_GH2A_881_MONOMER

169. MNXR22344_i, EC 4.2.1.-
   H2O + (2E)-3-[(3aS,4S,5R,7aS)-5-hydroxy-7a-methyl-1-oxo-octahydro-1H-inden-4-yl]prop-2-enoyl-CoA ⇌ 3-[(3aS,4S,5R,7aS)-5-hydroxy-7a-methyl-1-oxo-octahydro-1H-inden-4-yl]-3-hydroxypropanoyl-CoA  (intracellular)

170. MNXR22552_i, EC 1.1.1.-
   NADH(2-) + CO(2) + D-ribulose 5-phosphate(2-) ⇌ 6-phosphonatooxy-D-gluconate + NAD(+)  (intracellular)

171. RXN-13872
   NAD(+) ⇌ cyclic ADP-ribose: C15H20N5O13P2 + nicotinamide  (intracellular)

172. RXN-13873
   cyclic ADP-ribose: C15H20N5O13P2 + H2O ⇌ ADP-D-ribose + H(+)  (intracellular)

173. MNXR61625_i
   CoA + 2-oxoglutarate + NAD(+) ⇌ NADH(2-) + CO(2) + succinyl-CoA  (intracellular)
   Genes: MetaCyc_GH2A_1072_MONOMER

174. MNXR61630_i, EC 2.8.3.5
   3-oxo monocarboxylic acid + succinyl-CoA ⇌ 3-oxo-fatty acyl-CoA(4-) + succinate(2-)  (intracellular)
   Genes: MetaCyc_GH2A_1797_MONOMER

175. MNXR61995_i, EC 2.3.1.16
   CoA + 3-oxo-fatty acyl-CoA(4-) ⇌ acetyl-CoA(4-) + a 2,3,4-saturated fatty acyl CoA  (intracellular)
   Genes: MetaCyc_GH2A_3730_MONOMER

176. MNXR61858_i, EC 6.2.1.3
   diphosphate(3-) + AMP + a 2,3,4-saturated fatty acyl CoA ⇌ CoA + ATP + a 2,3,4-saturated fatty acid  (intracellular)
   Genes: MetaCyc_GH2A_818_MONOMER or MetaCyc_GH2A_951_MONOMER or MetaCyc_GH2A_3336_MONOMER

177. MNXR64144_i, EC 1.2.1.-
   H2O + fatty aldehyde + NAD(+) ⇌ 2 H(+) + NADH(2-) + a 2,3,4-saturated fatty acid  (intracellular)
   Genes: MetaCyc_GH2A_2338_MONOMER

178. MNXR22348_i
   NADH(2-) + H2O ⇌ (6S)-6beta-hydroxy-1,4,5,6-tetrahydronicotinamide adenine dinucleotide  (intracellular)

179. MNXR62675_i, EC 1.2.1.-
   H(+) + NADH(2-) + propanoyl-CoA ⇌ CoA + NAD(+) + propanal  (intracellular)

180. MNXR22320_i, EC 1.1.1.35
   H(+) + NADH(2-) + 3,24-dioxocholest-4-en-26-oyl-CoA ⇌ NAD(+) + 24-hydroxy-3-oxocholest-4-en-26-oyl-CoA  (intracellular)
   Genes: MetaCyc_GH2A_881_MONOMER

181. MNXR23378_i, EC 1.8.1.4
   H(+) + NADH(2-) + a [glycine-cleavage complex H protein] N6-lipoyl-L-lysine ⇌ a [glycine-cleavage complex H protein] N6-dihydrolipoyl-L-lysine + NAD(+)  (intracellular)
   Genes: MetaCyc_GH2A_2779_MONOMER or MetaCyc_GH2A_2965_MONOMER or MetaCyc_GH2A_3023_MONOMER

182. MNXR20390_i, EC 2.1.2.10
   a [glycine-cleavage complex H protein] N6-aminomethyldihydrolipoyl-L-lysine + (6S)-5,6,7,8-tetrahydrofolate ⇌ a [glycine-cleavage complex H protein] N6-dihydrolipoyl-L-lysine + NH4(+) + (6R)-5,10-methylenetetrahydrofolate  (intracellular)
   Genes: MetaCyc_GH2A_3023_MONOMER

183. Cystathionine L-homocysteine-lyase (deaminating), EC 4.4.1.8
   H2O + cystathionine ⇌ homocysteine zwitterion + NH4(+) + pyruvate  (intracellular)
   Genes: metC [Bcer98_2986] or BCER98_RS15555 [Bcer98_3084] or BCER98_RS17800 [Bcer98_3517]
   KEGG R01285

184. MNXR2930_i, EC 2.1.1.10
   H(+) + 2 L-methionine zwitterion ⇌ S-methyl-L-methionine zwitterion + homocysteine zwitterion  (intracellular)
   Genes: MetaCyc_GH2A_3092_MONOMER

185. MNXR21402_i
   N-acetylmuramoyl-L-alanyl-D-isoglutaminyl-N-(β-D-asparatyl)-L-lysyl-D-alanine-diphosphoundecaprenyl-N-acetylglucosamine + NH4(+) ⇌ N-acetylmuramoyl-L-alanyl-D-isoglutaminyl-N-(β-D-asparaginyl)-L-lysyl-D-alanine-diphosphoundecaprenyl-N-acetylglucosamine + H2O  (intracellular)

186. MNXR62355_i, EC 2.4.1.129
   H(+) + a peptidoglycan dimer (tetrapeptide) + Undecaprenyl diphosphate ⇌ 2 N-acetylmuramoyl-L-alanyl-D-isoglutaminyl-N-(β-D-asparaginyl)-L-lysyl-D-alanine-diphosphoundecaprenyl-N-acetylglucosamine  (intracellular)
   Genes: MetaCyc_GH2A_1754_MONOMER or MetaCyc_GH2A_2673_MONOMER or MetaCyc_GH2A_2674_MONOMER

187. MNXR21404_i
   H(+) + N-acetylmuramoyl-L-alanyl-D-glutamyl-L-lysyl-D-alanine-diphosphoundecaprenyl-N-acetylglucosamine + NH4(+) ⇌ H(+) + N-acetylmuramoyl-L-alanyl-D-isoglutaminyl-L-lysyl-D-alanyl-diphosphoundecaprenyl-N-acetylglucosamine + H2O  (intracellular)

188. MNXR21403_i, EC 6.3.1.12
   H(+) + N-acetylmuramoyl-L-alanyl-D-isoglutaminyl-N-(β-D-asparatyl)-L-lysyl-D-alanine-diphosphoundecaprenyl-N-acetylglucosamine + ADP + phosphate ⇌ N-acetylmuramoyl-L-alanyl-D-isoglutaminyl-L-lysyl-D-alanyl-diphosphoundecaprenyl-N-acetylglucosamine + ATP + D-aspartate(1-)  (intracellular)

189. MNXR24226_i
   H(+) + NH4(+) ⇌ NH4(+)  (intracellular)

190. MNXR37072_i, EC 4.4.1.-
   H2O + cystine zwitterion ⇌ NH4(+) + pyruvate + 3-disulfanyl-L-alanine zwitterion  (intracellular)
   Genes: MetaCyc_GH2A_3436_MONOMER

191. R07641, EC 6.3.4.16, 6.3.5.5
   2 H(+) + carbamoyl phosphate(2-) + 2 ADP + phosphate ⇌ NH4(+) + 2 ATP + bicarbonate  (intracellular)
   Genes: MetaCyc_GH2A_2643_MONOMER or MetaCyc_GH2A_2644_MONOMER
   KEGG R07641

192. MNXR6776_i, EC 4.1.1.31
   oxaloacetate + phosphate ⇌ bicarbonate + phosphoenolpyruvate  (intracellular)

193. MNXR20175_i, EC 6.3.4.14
   H(+) + a carboxylated-biotinylated [BCCP dimer] + ADP + phosphate ⇌ ATP + bicarbonate + a biotinylated [BCCP dimer]  (intracellular)
   Genes: MetaCyc_GH2A_1916_MONOMER or MetaCyc_GH2A_2985_MONOMER

194. MNXR61852_i, EC 6.4.1.2
   H(+) + ADP + phosphate + malonyl-CoA ⇌ acetyl-CoA(4-) + ATP + bicarbonate  (intracellular)
   Genes: MetaCyc_GH2A_1916_MONOMER or MetaCyc_GH2A_1917_MONOMER or MetaCyc_GH2A_2985_MONOMER or MetaCyc_GH2A_2986_MONOMER or MetaCyc_GH2A_3394_MONOMER or MetaCyc_GH2A_3395_MONOMER

195. MNXR62080_i, EC 6.4.1.3
   H(+) + ADP + phosphate + (S)-methylmalonyl-CoA ⇌ ATP + bicarbonate + propanoyl-CoA  (intracellular)
   Genes: MetaCyc_GH2A_1920_MONOMER

196. MNXR62625_i, EC 2.3.1.9
   CoA + β-ketovaleryl-CoA ⇌ acetyl-CoA(4-) + propanoyl-CoA  (intracellular)
   Genes: MetaCyc_GH2A_2830_MONOMER or MetaCyc_GH2A_3999_MONOMER

197. MNXR62077_i, EC 6.2.1.17
   diphosphate(3-) + AMP + propanoyl-CoA ⇌ CoA + ATP + propionate  (intracellular)
   Genes: MetaCyc_GH2A_3445_MONOMER

198. MNXR61478_i, EC 2.3.3.5
   H2O + oxaloacetate + propanoyl-CoA ⇌ H(+) + CoA + (2S,3S)-2-methylcitrate(3-)  (intracellular)
   Genes: MetaCyc_GH2A_1837_MONOMER

199. MNXR33677_i, EC 4.2.1.79
   (Z)-but-2-ene-1,2,3-tricarboxylate + H2O ⇌ (2S,3S)-2-methylcitrate(3-)  (intracellular)
   Genes: MetaCyc_GH2A_1838_MONOMER

200. MNXR63950_i, EC 2.3.1.16, 2.3.1.n11
   CoA + 3-oxo-5,6-dehydrosuberyl-CoA ⇌ acetyl-CoA(4-) + 2,3-dehydroadipyl-CoA  (intracellular)
   Genes: MetaCyc_GH2A_2830_MONOMER

201. MNXR63951_i, EC 4.2.1.17
   H2O + 2,3-dehydroadipyl-CoA ⇌ 3-hydroxyadipyl-CoA  (intracellular)
   Genes: MetaCyc_GH2A_832_MONOMER or MetaCyc_GH2A_1919_MONOMER or MetaCyc_GH2A_3334_MONOMER

202. MNXR63213_i, EC 2.3.1.174
   CoA + 3-oxoadipyl-CoA(5-) ⇌ acetyl-CoA(4-) + succinyl-CoA  (intracellular)
   Genes: MetaCyc_GH2A_2830_MONOMER

203. MNXR64155_i, EC 2.8.3.5
   acetoacetate + succinyl-CoA ⇌ succinate(2-) + acetoacetyl-CoA  (intracellular)
   Genes: MetaCyc_GH2A_1797_MONOMER

204. MNXR61623_i, EC 2.8.3.9
   acetoacetate + butanoyl-CoA ⇌ butyrate + acetoacetyl-CoA  (intracellular)
   Genes: MetaCyc_GH2A_1796_MONOMER

205. MNXR63284_i, EC 1.1.1.36
   H(+) + NADPH + acetoacetyl-CoA ⇌ (R)-3-hydroxybutanoyl-CoA(4-) + NADP(+)  (intracellular)

206. MNXR3146_i, EC 1.1.1.86
   H(+) + (S)-2-hydroxy-2-ethyl-3-oxobutanoate + NADPH ⇌ (2R,3R)-2,3-dihydroxy-3-methylpentanoate + NADP(+)  (intracellular)
   Genes: MetaCyc_GH2A_1234_MONOMER

207. MNXR62624_i, EC 1.1.1.36
   H(+) + β-ketovaleryl-CoA + NADPH ⇌ (R)-3-hydroxyvaleryl-CoA + NADP(+)  (intracellular)

208. MNXR62516_i, EC 1.2.1.-
   H(+) + H(+) + apo-4'-lycopenoate + NADPH ⇌ apo-4'-lycopenal + H2O + NADP(+)  (intracellular)
   Genes: MetaCyc_GH2A_795_MONOMER or MetaCyc_GH2A_875_MONOMER or MetaCyc_GH2A_1118_MONOMER or MetaCyc_GH2A_1593_MONOMER

209. MNXR23892_i, EC 1.1.1.100
   H(+) + a 3-oxo-cis-vaccenoyl-[acp] + NADPH ⇌ a (R)-3-hydroxy-cis-vaccenoyl-[acp] + NADP(+)  (intracellular)

210. MNXR23893_i, EC 4.2.1.59
   a (R)-3-hydroxy-cis-vaccenoyl-[acp] ⇌ a cis-vaccen-2-enoyl-[acp] + H2O  (intracellular)

211. MNXR63636_i, EC 1.2.1.76
   H(+) + NADPH + succinyl-CoA ⇌ CoA + 4-oxobutanoate + NADP(+)  (intracellular)
   Genes: MetaCyc_GH2A_376_MONOMER

212. 2-dehydro-D-gluconate:NADP+ 2-oxidoreductase, EC 1.1.1.274
   H(+) + NADPH + 2,5-didehydro-D-gluconate ⇌ NADP(+) + 2-dehydro-D-gluconate  (intracellular)
   Genes: MetaCyc_GH2A_237_MONOMER or MetaCyc_GH2A_2904_MONOMER
   KEGG R05823

213. RXN-14023
   glycolaldehyde + H(+) + NADPH ⇌ ethylene glycol + NADP(+)  (intracellular)
   Genes: MetaCyc_GH2A_795_MONOMER or MetaCyc_GH2A_875_MONOMER or MetaCyc_GH2A_1118_MONOMER or MetaCyc_GH2A_1593_MONOMER

214. RXN-14050
   1-pyrroline-3-hydroxy-5-carboxylate + NADP(+) + 2 H2O ⇌ NADPH + H(+) + 4-hydroxy-L-glutamate: C5H8NO5  (intracellular)
   Genes: MetaCyc_GH2A_359_MONOMER

215. nitric oxide, NADPH2:oxygen oxidoreductase, EC 1.14.12.17
   H(+) + 2 nitrate + NADP(+) ⇌ 2 nitric oxide + 2 dioxygen + NADPH  (intracellular)
   Genes: MetaCyc_GH2A_1286_MONOMER
   KEGG R05725

216. RXN-13836
   a 7-hydroxy-long-chain acyl-[acp]: + a reduced flavodoxin + dioxygen ⇌ a 7,8-dihydroxy-long-chain acyl-[acp]: + an oxidized flavodoxin + H2O  (intracellular)

217. MNXR24366_i
   H2O + dGTP(3-) + an oxidized flavodoxin ⇌ a reduced flavodoxin + GTP  (intracellular)

218. RXN-13835
   acyl-[acyl-carrier protein] + a reduced flavodoxin + dioxygen ⇌ a 7-hydroxy-long-chain acyl-[acp]: + an oxidized flavodoxin + H2O  (intracellular)

219. MNXR24363_i
   H2O + dCTP(3-) + an oxidized flavodoxin ⇌ a reduced flavodoxin + CTP(3-)  (intracellular)

220. MNXR24364_i
   H2O + an oxidized flavodoxin + dUTP(3-) ⇌ UTP (3-) + a reduced flavodoxin  (intracellular)

221. MNXR24365_i
   H2O + dATP + an oxidized flavodoxin ⇌ ATP + a reduced flavodoxin  (intracellular)

222. MNXR49917_i, EC 1.97.1.4
   S-adenosyl-L-methionine + a reduced flavodoxin + a [formate C acetyltransferase]-glycine ⇌ a [formate C acetyltransferase]-glycin -2-yl radical + a flavodoxin semiquinone + 5'-deoxyadenosine + L-methionine zwitterion  (intracellular)
   Genes: MetaCyc_GH2A_502_MONOMER

223. MNXR20781_i, EC 1.97.1.-
   S-adenosyl-L-methionine + an inactive ribonucleoside triphosphate reductase ⇌ an active ribonucleoside triphosphate reductase + 5'-deoxyadenosine + L-methionine zwitterion  (intracellular)
   Genes: MetaCyc_GH2A_2360_MONOMER

224. MNXR49040_i, EC 2.8.1.6
   H(+) + biotin + 2 5'-deoxyadenosine + 2 L-methionine zwitterion + an unsulfurated sulfur acceptor ⇌ dethiobiotin(1-) + 2 S-adenosyl-L-methionine + S-sulfanyl-[acceptor]  (intracellular)
   Genes: MetaCyc_GH2A_2921_MONOMER

225. MNXR49618_i
   an L-cysteine desulfurase + S-sulfanyl-[acceptor] ⇌ an [L-cysteine desulfurase]-S-sulfanyl-L-cysteine + a sulfur acceptor  (intracellular)
   Genes: MetaCyc_GH2A_3254_MONOMER

226. MNXR24160_i, EC 2.8.1.7
   L-cysteine zwitterion + an L-cysteine desulfurase ⇌ L-alanine zwitterion + an [L-cysteine desulfurase]-S-sulfanyl-L-cysteine  (intracellular)
   Genes: MetaCyc_GH2A_3254_MONOMER

227. MNXR22178_i, EC 2.8.1.11
   a carboxy-adenylated small subunit of molybdopterin synthase + an [L-cysteine desulfurase]-S-sulfanyl-L-cysteine ⇌ a thiocarboxylated small subunit of molybdopterin synthase + AMP + an L-cysteine desulfurase  (intracellular)

228. MNXR63500_i, EC 2.8.1.12
   2 a small subunit of molybdopterin synthase + molybdopterin(3-) ⇌ 2 a thiocarboxylated small subunit of molybdopterin synthase + precursor Z + H2O  (intracellular)
   Genes: MetaCyc_GH2A_3502_MONOMER

229. MNXR9544_i, EC 4.1.99.18
   diphosphate(3-) + precursor Z ⇌ GTP  (intracellular)
   Genes: MetaCyc_GH2A_3507_MONOMER

230. MNXR22265_i
   AMP + an L-cysteine desulfurase + a thiocarboxy-adenylated-[ThiS-Protein] ⇌ an [L-cysteine desulfurase]-S-sulfanyl-L-cysteine + a carboxy-adenylated-[ThiS sulfur-carrier protein]  (intracellular)

231. MNXR24016_i
   a ThiI sulfur-carrier protein + AMP + a thiocarboxy-adenylated-[ThiS-Protein] ⇌ a [ThiI sulfur-carrier protein]-S-sulfanylcysteine + a carboxy-adenylated-[ThiS sulfur-carrier protein]  (intracellular)

232. MNXR49832_i, EC 2.8.1.7
   L-cysteine zwitterion + a [ThiI sulfur-carrier protein]-L-cysteine ⇌ a [ThiI sulfur-carrier protein]-S-sulfanylcysteine + L-alanine zwitterion  (intracellular)
   Genes: MetaCyc_GH2A_3254_MONOMER

233. MNXR62633_i, EC 2.8.1.7
   H(+) + L-cysteine zwitterion + a sulfur acceptor ⇌ L-alanine zwitterion + S-sulfanyl-[acceptor]  (intracellular)
   Genes: MetaCyc_GH2A_3254_MONOMER

234. MNXR24017_i, EC 2.7.7.73
   diphosphate(3-) + a carboxy-adenylated-[ThiS sulfur-carrier protein] ⇌ a ThiS sulfur-carrier protein + ATP  (intracellular)

235. MNXR24802_i, EC 2.8.1.10
   2-iminoacetate + 1-deoxy-D-xylulose 5-phosphate(2-) + a thiocarboxy-adenylated-[ThiS-Protein] ⇌ a ThiS sulfur-carrier protein + 2 H2O + (R,Z)- 2-(2-carboxy-4-methylthiazol-5(2H)-ylidene)ethyl phosphate  (intracellular)
   Genes: MetaCyc_GH2A_730_MONOMER

236. MNXR62641_i, EC 2.5.1.3
   2 H(+) + 2-Methyl-4-amino-5-hydroxymethylpyrimidine diphosphate + (R,Z)- 2-(2-carboxy-4-methylthiazol-5(2H)-ylidene)ethyl phosphate ⇌ diphosphate(3-) + CO(2) + thiamine(1+) monophosphate(2-)  (intracellular)
   Genes: MetaCyc_GH2A_434_MONOMER

237. MNXR63219_i
   H(+) + a 2(R)-hydroperoxy fatty acid ⇌ CO(2) + H2O + fatty aldehyde  (intracellular)

238. 2-oxoglutarate:oxygen oxidoreductase (decarboxylating, ethylene-forming), EC 1.13.12.19
   2 H(+) + 2-oxoglutarate + dioxygen ⇌ 3 CO(2) + H2O + ethene  (intracellular)
   KEGG R09784

239. MNXR62620_i
   2 CO(2) + methanethiol + ethene ⇌ 4-methylthio-2-oxobutanoate + hydroxyl  (intracellular)

240. MNXR62621_i
   H(+) + Fe(2+) + hydrogen peroxide ⇌ Fe(3+) + H2O + hydroxyl  (intracellular)

241. MNXR62372_i
   H(+) + 8-oxo-dGTP ⇌ dGTP(3-) + hydroxyl  (intracellular)

242. MNXR62371_i
   H(+) + 8-oxo-GTP ⇌ GTP + hydroxyl  (intracellular)

243. MNXR22215_i
   2 Fe(2+) + 2 dioxygen ⇌ 2 Fe(3+) + 2 superoxide  (intracellular)

244. superoxide:superoxide oxidoreductase, EC 1.15.1.1
   2 H(+) + 2 superoxide ⇌ hydrogen peroxide + dioxygen  (intracellular)
   Genes: MetaCyc_GH2A_1304_MONOMER or MetaCyc_GH2A_3111_MONOMER or MetaCyc_GH2A_4096_MONOMER
   KEGG R00275

245. MNXR61914_i, EC 1.9.3.1
   2 H2O + 4 ferricytochrome c ⇌ 4 a reduced c-type cytochrome + dioxygen  (intracellular)
   Genes: MetaCyc_GH2A_2752_MONOMER or MetaCyc_GH2A_678_MONOMER or MetaCyc_GH2A_2753_MONOMER or MetaCyc_GH2A_2754_MONOMER

246. MNXR61999_i, EC 1.1.2.3
   (S)-lactate + 2 ferricytochrome c ⇌ 2 a reduced c-type cytochrome + pyruvate  (intracellular)
   Genes: MetaCyc_GH2A_1597_MONOMER

247. MNXR61449_i, EC 1.10.2.2
   2 a reduced c-type cytochrome + L-glutamine residue ⇌ an ubiquinol + 2 ferricytochrome c  (intracellular)

248. MNXR63940_i, EC 1.7.99.4
   nitrite + H2O + L-glutamine residue ⇌ an ubiquinol + nitrate  (intracellular)
   Genes: MetaCyc_GH2A_3509_MONOMER or MetaCyc_GH2A_3510_MONOMER or MetaCyc_GH2A_3512_MONOMER

249. MNXR63948_i, EC 1.3.5.2, 1.3.99.11
   (S)-dihydroorotate + L-glutamine residue ⇌ an ubiquinol + orotate  (intracellular)

250. MNXR62271_i, EC 1.1.5.5
   ethanol + L-glutamine residue ⇌ an ubiquinol + acetaldehyde  (intracellular)
   Genes: MetaCyc_GH2A_879_MONOMER or MetaCyc_GH2A_1722_MONOMER or MetaCyc_GH2A_2041_MONOMER or MetaCyc_GH2A_3795_MONOMER

251. MNXR63912_i, EC 1.6.5.3, 1.6.5.9
   H(+) + NADH(2-) + L-glutamine residue ⇌ an ubiquinol + NAD(+)  (intracellular)
   Genes: MetaCyc_GH2A_3948_MONOMER or MetaCyc_GH2A_3949_MONOMER or MetaCyc_GH2A_3952_MONOMER or MetaCyc_GH2A_3954_MONOMER

252. MNXR62045_i, EC 1.6.5.3
   5 H(+) + NADH(2-) + L-glutamine residue ⇌ 4 H(+) + an ubiquinol + NAD(+)  (intracellular)
   Genes: MetaCyc_GH2A_3948_MONOMER or MetaCyc_GH2A_3949_MONOMER or MetaCyc_GH2A_3952_MONOMER or MetaCyc_GH2A_3954_MONOMER

253. MNXR63906_i, EC 1.10.3.-
   4 H(+) + 2 H2O + 2 L-glutamine residue ⇌ 4 H(+) + 2 an ubiquinol + dioxygen  (intracellular)
   Genes: MetaCyc_GH2A_2789_MONOMER or MetaCyc_GH2A_3574_MONOMER or MetaCyc_GH2A_3895_MONOMER or MetaCyc_GH2A_3896_MONOMER

254. MNXR62587_i, EC 1.10.3.10, 1.10.3.11
   5 H(+) + 2 H2O + 2 L-glutamine residue ⇌ 5 H(+) + 2 an ubiquinol + dioxygen  (intracellular)
   Genes: MetaCyc_GH2A_2789_MONOMER or MetaCyc_GH2A_3574_MONOMER or MetaCyc_GH2A_3895_MONOMER or MetaCyc_GH2A_3896_MONOMER

255. MNXR64189_i, EC 1.3.5.1
   succinate(2-) + L-glutamine residue ⇌ an ubiquinol + fumarate(2-)  (intracellular)
   Genes: MetaCyc_GH2A_3325_MONOMER or MetaCyc_GH2A_3327_MONOMER

256. MNXR63900_i, EC 1.1.5.3
   L-glutamine residue + sn-glycerol 3-phosphate(2-) ⇌ an ubiquinol + glycerone phosphate  (intracellular)
   Genes: MetaCyc_GH2A_919_MONOMER

257. MNXR63984_i
   H(+) + an ubiquinol + (S)-1-pyrroline-5-carboxylate ⇌ L-proline + L-glutamine residue  (intracellular)
   Genes: MetaCyc_GH2A_3734_MONOMER

258. MNXR61747_i, EC 3.4.11.5
   L-proline + a peptide ⇌ a L-prolyl peptide + H2O  (intracellular)
   Genes: MetaCyc_GH2A_1739_MONOMER

259. MNXR22505_i, EC 4.3.2.1
   L-canavanine + fumarate(2-) ⇌ canavaninosuccinate  (intracellular)
   Genes: MetaCyc_GH2A_3415_MONOMER or MetaCyc_GH2A_2333_MONOMER

260. MNXR20784_i, EC 6.3.4.5
   H(+) + canavaninosuccinate + diphosphate(3-) + AMP ⇌ O-ureidohomoserine + ATP + L-aspartate(1-)  (intracellular)
   Genes: MetaCyc_GH2A_3416_MONOMER

261. MNXR23556_i, EC 2.1.3.-
   carbamoyl phosphate(2-) + L-canaline ⇌ O-ureidohomoserine + phosphate  (intracellular)
   Genes: MetaCyc_GH2A_419_MONOMER or MetaCyc_GH2A_2933_MONOMER

262. MNXR36924_i, EC 3.4.13.21
   an L-amino acid + L-aspartate(1-) ⇌ a dipetide with aspartate at N-terminal + H2O  (intracellular)
   Genes: MetaCyc_GH2A_3477_MONOMER

263. MNXR52112_i, EC 1.3.5.4
   succinate(2-) + a menaquinone ⇌ a menaquinol + fumarate(2-)  (intracellular)
   Genes: MetaCyc_GH2A_3327_MONOMER

264. MNXR52452_i, EC 1.1.5.4
   a menaquinol + oxaloacetate ⇌ a menaquinone + (S)-malate  (intracellular)
   Genes: MetaCyc_GH2A_2246_MONOMER

265. MNXR63934_i, EC 1.3.5.3
   protoporphyrinogen(2-) + 3 a menaquinone ⇌ 3 a menaquinol + Protoporphyrin  (intracellular)

266. MNXR19333_i, EC 1.13.12.16
   nitroethane + dioxygen ⇌ nitrite + acetaldehyde + MNXM9214_i  (intracellular)
   Genes: MetaCyc_GH2A_1200_MONOMER

267. MNXR1047_i, EC 1.11.1.6
   2 H2O + acetaldehyde ⇌ hydrogen peroxide + ethanol  (intracellular)
   Genes: MetaCyc_GH2A_985_MONOMER

268. MNXR23435_i, EC 3.1.3.1
   ethanol + phosphate ⇌ ethyl phosphate(2-) + H2O  (intracellular)
   Genes: MetaCyc_GH2A_619_MONOMER or MetaCyc_GH2A_1850_MONOMER or MetaCyc_GH2A_3178_MONOMER or MetaCyc_GH2A_3575_MONOMER

269. fluoroacetaldehyde:L-threonine aldehydetransferase, EC 2.2.1.8
   4-fluoro-L-threonine zwitterion + acetaldehyde ⇌ L-threonine zwitterion + fluoroacetaldehyde  (intracellular)
   KEGG R07247

270. fluoroacetaldehyde:NAD+ oxidoreductase, EC 1.2.1.69
   H2O + fluoroacetaldehyde + NAD(+) ⇌ 2 H(+) + NADH(2-) + fluoroacetate  (intracellular)
   KEGG R07156

271. MNXR21032_i, EC 1.1.1.1
   H(+) + NADH(2-) + (5-hydroxyindol-3-yl)acetaldehyde ⇌ NAD(+) + 5-hydroxytryptophol  (intracellular)
   Genes: MetaCyc_GH2A_879_MONOMER or MetaCyc_GH2A_1722_MONOMER or MetaCyc_GH2A_2041_MONOMER or MetaCyc_GH2A_3795_MONOMER

272. MNXR37719_i, EC 1.5.1.-
   5,6,7,8-tetrahydrobiopterin + NAD(+) ⇌ H(+) + NADH(2-) + 7,8-dihydrobiopterin  (intracellular)

273. MNXR37718_i, EC 4.2.1.96
   4a-hydroxytetrahydrobiopterin ⇌ H2O + 7,8-dihydrobiopterin  (intracellular)
   Genes: MetaCyc_GH2A_3185_MONOMER

274. NADH:acceptor oxidoreductase, EC 1.6.99.3, 1.6.99.5
   H(+) + NADH(2-) + an oxidized electron acceptor ⇌ AH2 + NAD(+)  (intracellular)
   Genes: MetaCyc_GH2A_3948_MONOMER or MetaCyc_GH2A_3949_MONOMER or MetaCyc_GH2A_3952_MONOMER or MetaCyc_GH2A_3954_MONOMER or MetaCyc_GH2A_1218_MONOMER or MetaCyc_GH2A_3944_MONOMER or MetaCyc_GH2A_3945_MONOMER or MetaCyc_GH2A_3946_MONOMER or MetaCyc_GH2A_3950_MONOMER or MetaCyc_GH2A_3951_MONOMER or MetaCyc_GH2A_3953_MONOMER
   KEGG R00281

275. MNXR63676_i
   AH2 + benzoylsuccinyl-CoA ⇌ 2-carboxymethyl-3-hydroxyphenylpropionyl-CoA + an oxidized electron acceptor  (intracellular)
   Genes: MetaCyc_GH2A_881_MONOMER

276. (R)-2-hydroxy-acid:acceptor 2-oxidoreductase, EC 1.1.99.6
   pyruvate + AH2 ⇌ (R)-lactate + an oxidized electron acceptor  (intracellular)
   Genes: MetaCyc_GH2A_2196_MONOMER
   KEGG R00297

277. MNXR58323_i, EC 1.14.19.-, 1.14.19.6
   2 H2O + linoleate + an oxidized electron acceptor ⇌ AH2 + oleate + dioxygen  (intracellular)
   Genes: MetaCyc_GH2A_412_MONOMER or MetaCyc_GH2A_1942_MONOMER

278. MNXR2010_i, EC 6.2.1.3
   diphosphate(3-) + AMP + oleoyl-CoA(4-) ⇌ CoA + ATP + oleate  (intracellular)
   Genes: MetaCyc_GH2A_818_MONOMER or MetaCyc_GH2A_951_MONOMER or MetaCyc_GH2A_3336_MONOMER

279. MNXR22988_i, EC 6.2.1.3
   diphosphate(3-) + AMP + acyl-CoA ⇌ CoA + ATP + oleate  (intracellular)
   Genes: MetaCyc_GH2A_818_MONOMER or MetaCyc_GH2A_951_MONOMER or MetaCyc_GH2A_3336_MONOMER

280. MNXR62631_i, EC 3.1.1.3
   H2O + a dietary all-trans-retinyl ester ⇌ oleate + all-trans-retinol  (intracellular)
   Genes: MetaCyc_GH2A_1494_MONOMER

281. MNXR22237_i, EC 3.1.1.1
   H2O + an all-trans-retinyl ester ⇌ oleate + all-trans-retinol  (intracellular)
   Genes: MetaCyc_GH2A_3809_MONOMER or MetaCyc_GH2A_2923_MONOMER

282. RXN-13907
   L-phenylalanine + 10-formyltetrahydrofolate(2-) + dioxygen ⇌ L-tyrosine zwitterion + 10-formyltetrahydrofolate-4a-carbinolamine: C20H21N7O8  (intracellular)
   Genes: MetaCyc_GH2A_3184_MONOMER

283. R07465
   2-iminoacetate + C15815 + L-tyrosine zwitterion ⇌ 4-methyl-5-(2-phosphonatooxyethyl)thiazole(2-)  (intracellular)
   Genes: BCER98_RS03565 [Bcer98_0619]
   KEGG R07465

284. R07464
   4-methyl-5-(2-phosphonatooxyethyl)thiazole(2-) ⇌ C15815 + 1-deoxy-D-xylulose 5-phosphate(2-) + L-tyrosine zwitterion  (intracellular)
   Genes: BCER98_RS03565 [Bcer98_0619]
   KEGG R07464

285. L-phenylalanine,tetrahydrobiopterin:oxygen oxidoreductase(4-hydroxylating), EC 1.14.16.1
   5,6,7,8-tetrahydrobiopterin + dioxygen + L-phenylalanine ⇌ 4a-hydroxytetrahydrobiopterin + L-tyrosine zwitterion  (intracellular)
   Genes: MetaCyc_GH2A_3184_MONOMER
   KEGG R07211